AGORA2 Haemophilus parainfluenzae ATCC 33392: Beta-alanine metabolism
Organism: Haemophilus parainfluenzae ATCC 33392
4 reactions and 10 genes.
Reactions are grouped by the subsystem they have in other AGORA2 strains.

1. Aminobutyraldehyde Dehydrogenase, EC 1.2.1.-, 1.2.1.19, 1.2.1.3
   4-Aminobutanal + H2O + NAD+ -> 4-Aminobutanoate + 2 H+ + NADH  (cytoplasm)
   Genes: HMPREF9953_RS07925 or asd [WP_005694966.1] or HMPREF9953_RS07355 or I6H57_RS03815 [WP_005696055.1]

2. beta-Alanyl-CoA cmmonia-lyase
   beta-Alanyl-CoA <-> H+ + Ammonium + acryloyl-CoA(4-)  (cytoplasm)
   Genes: argH [WP_005695394.1] or HMPREF9953_RS00160

3. N-(D-1-carboxyethyl)-beta-alanine:NAD+ oxidoreductase(beta-alanine-forming)
   beta-Alanopine + H2O + NAD+ <-> beta-alanine + H+ + NADH + Pyruvate  (cytoplasm)
   Genes: HMPREF9953_RS04105 or folA [WP_032822614.1]

4. N-Acetyl-beta-alanine amidohydrolase
   H2O + N-Acetyl-beta-alanine <-> Acetate + beta-alanine  (cytoplasm)
   Genes: nagA [WP_005695564.1] or HMPREF9953_RS00865